# Phenylalanine Metabolism (SMP0441467)

Organism: Campylobacter jejuni RM1221
Category: Metabolite Pathway / Metabolic
Propagated by homology from SMP0000938

## Description
The pathways of the metabolism of phenylalaline begins with the conversion of chorismate to prephenate through a P-protein (chorismate mutase:pheA). Prephenate then interacts with a hydrogen ion through the same previous enzyme resulting in a release of carbon dioxide, water and a phenolpyruvic acid. Three enzymes those enconde by tyrB, aspC and ilvE are involved in catalyzing the third step of these pathways, all three can contribute to the synthesis of phenylalanine: only tyrB and aspC contribute to biosynthesis of tyrosine. Phenolpyruvic acid can also be obtained from a reversivle reaction with ammonia, a reduced acceptor and a D-amino acid dehydrogenase, resulting in a water, an acceptor and a D-phenylalanine, which can be then transported into the periplasmic space by aromatic amino acid exporter. L-phenylalanine also interacts in two reversible reactions, one involved with oxygen through a catalase peroxidase resulting in a carbon dioxide and 2-phenylacetamide. The other reaction involved an interaction with oxygen through a phenylalanine aminotransferase resulting in a oxoglutaric acid and phenylpyruvic acid. L-phenylalanine can be imported into the cytoplasm through an aromatic amino acid:H+ symporter AroP. The compound can also be imported into the periplasmic space through a transporter: L-amino acid efflux transporter.